# Non-homologous end-joining - Rhizobium sp. K102
KEGG pathway rhik03450
Organism: Rhizobium sp. K102 (Prokaryotes > Bacteria > Alphaproteobacteria > Rhizobium)
The steps and any description are KEGG's general ones. This genome's genes are matched to them by orthology.
Only part of this genome's gene assignments is listed here.
Class: Genetic Information Processing > Replication and repair

[Genes]
  ligD (MHI61_05655): bifunctional non-homologous end joining protein LigD [K01971; EC 6.5.1.1]
  ligD (MHI61_05850): bifunctional non-homologous end joining protein LigD [K01971; EC 6.5.1.1]
  ligD (MHI61_05855): bifunctional non-homologous end joining protein LigD [K01971; EC 6.5.1.1]
  ligD (MHI61_20470): bifunctional non-homologous end joining protein LigD [K01971; EC 6.5.1.1]
  ligD (MHI61_21020): bifunctional non-homologous end joining protein LigD [K01971; EC 6.5.1.1]
  MHI61_05840: Ku protein [K10979]
  MHI61_20475: Ku protein [K10979]
